Path2Models BMID000000140369: Reactions with no subsystem
Organism: Photobacterium profundum SS9
23 reactions and 50 genes.

1. succinate:acceptor oxidoreductase (MNXR56677_i), EC 1.3.99.1
   AH2 + fumarate(2-) <-> succinate(2-) + an oxidized electron acceptor  (intracellular)
   Genes: PBPRA1044 or PBPRA1045 or PBPRA1046 or PBPRA1047 or PBPRA3378 or PBPRA3379 or PBPRA3380 or PBPRA3381
   KEGG R00412

2. R02508 (MNXR15065_i), EC 2.5.1.48
   H(+) + succinate(2-) + cystathionine <-> L-cysteine zwitterion + O-succinyl-L-homoserinate(1-)  (intracellular)
   Genes: PBPRA0261
   KEGG R02508

3. O3-acetyl-L-serine:thiosulfate 2-amino-2-carboxyethyltransferase (reducing, L-cysteine-forming) (MNXR15807_i), EC 2.5.1.47, 2.5.1.49, 4.2.99.8
   H(+) + thioredoxin + trioxidosulfanidosulfate(1-) + O-acetyl-L-serine zwitterion <-> thioredoxin disulfide + acetate + L-cysteine zwitterion + HSO(3)(-)  (intracellular)
   Genes: PBPRA0864 or PBPRA0969 or PBPRB1415
   KEGG R04859

4. citrate oxaloacetate-lyase (forming acetate from the pro-S carboxymethyl group of citrate) (MNXR1171_i), EC 4.1.3.6
   citrate <-> acetate + oxaloacetate  (intracellular)
   Genes: PBPRA2292 or PBPRA2293 or PBPRA1043
   KEGG R00362

5. methanol:hydrogen-peroxide oxidoreductase (MNXR4427_i), EC 1.11.1.21, 1.11.1.6, 1.11.1.7
   2 H2O + formaldehyde <-> methanol + hydrogen peroxide  (intracellular)
   Genes: PBPRB0286
   KEGG R00602

6. R07462 (MNXR17316_i), EC 2.7.7.73
   C15814 <-> C15815  (intracellular)
   Genes: PBPRA0108
   KEGG R07462

7. R07465 (MNXR17319_i)
   2-iminoacetate + C15815 + L-tyrosine zwitterion <-> 4-methyl-5-(2-phosphonatooxyethyl)thiazole(2-)  (intracellular)
   Genes: PBPRA0109
   KEGG R07465

8. R07464 (MNXR17318_i)
   4-methyl-5-(2-phosphonatooxyethyl)thiazole(2-) <-> C15815 + 1-deoxy-D-xylulose 5-phosphate(2-) + L-tyrosine zwitterion  (intracellular)
   Genes: PBPRA0109 or PBPRA0110
   KEGG R07464

9. Cystathionine L-homocysteine-lyase (deaminating) (MNXR14767_i), EC 4.4.1.8
   H2O + cystathionine <-> homocysteine zwitterion + NH4(+) + pyruvate  (intracellular)
   Genes: PBPRA2148 or PBPRB0454
   KEGG R01285

10. 2-Acetolactate pyruvate-lyase (carboxylating) (MNXR56370_i), EC 2.2.1.6
   pyruvate + 2-Hydroxyethyl-ThPP <-> H(+) + 2-acetyllactate + Thiamine diphosphate  (intracellular)
   Genes: PBPRA0425 or PBPRA0426 or PBPRA3593
   KEGG R03050, R04672

11. pyruvate:NAD+ 2-oxidoreductase (CoA-acetylating) (MNXR4132_i), EC 1.2.1.-, 1.2.1.51, 1.2.4.1, 1.8.1.4, 2.3.1.12
   CoA + pyruvate + NAD(+) <-> NADH(2-) + CO(2) + acetyl-CoA(4-)  (intracellular)
   Genes: PBPRA0271 or PBPRA2750 or PBPRA3194 or PBPRA3195 or PBPRA3196 or PBPRB1094 or PBPRB1095 or PBPRB1096
   KEGG R00209

12. Acetyl-CoA:carbon-dioxide ligase (ADP-forming) (MNXR48676_i), EC 6.4.1.2
   acetyl-CoA(4-) + Carboxybiotin-carboxyl-carrier protein <-> malonyl-CoA(5-) + Holo-[carboxylase]  (intracellular)
   Genes: PBPRA2652 or PBPRA2952 or PBPRA3405 or PBPRA3406
   KEGG R04386

13. biotin-carboxyl-carrier-protein:carbon-dioxide ligase (ADP-forming) (MNXR48675_i), EC 6.3.4.14
   ATP + bicarbonate + Holo-[carboxylase] <-> Carboxybiotin-carboxyl-carrier protein + ADP + phosphate  (intracellular)
   Genes: PBPRA3406 or PBPRA2652 or PBPRA2952 or PBPRA3405
   KEGG R04385

14. Tetrahydrosarcinapterin + Acetyl-CoA <=> 5-Methyl-H4SPT + CoA + CO (R10219_i), EC 2.3.1.-
   5,6,7,8-tetrahydrosarcinapterin + acetyl-CoA(4-) <-> 5-methyltetrahydrosarcinapterin(4-) + CoA + carbon monoxide(1+)  (intracellular)
   Genes: PBPRA1940
   KEGG R10219

15. 2-Oxoglutarate dehydrogenase complex (MNXR595_i), EC 1.2.1.52, 1.2.4.2, 1.8.1.4, 2.3.1.61
   CoA + 2-oxoglutarate + NAD(+) <-> NADH(2-) + CO(2) + succinyl-CoA(5-)  (intracellular)
   Genes: PBPRA0271 or PBPRA1048 or PBPRA1049 or PBPRA3194
   KEGG R08549

16. 2-oxoglutarate:[dihydrolipoyllysine-residue succinyltransferase]-lipoyllysine 2-oxidoreductase (decarboxylating, acceptor-succinylating) (MNXR48458_i), EC 1.2.4.2
   2 H(+) + 2-oxoglutarate + Enzyme N6-(lipoyl)lysine <-> CO(2) + [Dihydrolipoyllysine-residue succinyltransferase] S-succinyldihydrolipoyllysine  (intracellular)
   Genes: PBPRA0271 or PBPRA1048 or PBPRA1049 or PBPRA3194
   KEGG R01700

17. R09094 (MNXR55423_i)
   H(+) + formate <-> CO(2) + H2  (intracellular)
   Genes: PBPRA1860 or PBPRA1861 or PBPRA1862 or PBPRB0763 or PBPRB1370
   KEGG R09094

18. RXN-13158.c (MNXR5662_i), EC 1.1.1.85
   NAD(+) + (2R,3S)-3-isopropylmalate(2-) <-> NADH(2-) + CO(2) + 4-methyl-2-oxopentanoate  (intracellular)
   Genes: PBPRA0418
   KEGG R10052

19. 2-Propyn-1-al:NAD+ oxidoreductase (MNXR15207_i), EC 1.2.1.3
   H2O + prop-2-ynal + NAD(+) <-> 2 H(+) + NADH(2-) + propynoate  (intracellular)
   Genes: PBPRB0309
   KEGG R02940

20. L-Histidinol:NAD+ oxidoreductase (MNXR2968_i), EC 1.1.1.23
   3 H(+) + 2 NADH(2-) + L-histidine zwitterion <-> L-histidinol(1+) + H2O + 2 NAD(+)  (intracellular)
   Genes: PBPRA1091
   KEGG R01158

21. citrate hydroxymutase (MNXR30608_i), EC 4.2.1.3
   isocitrate(3-) <-> citrate  (intracellular)
   Genes: PBPRA3191
   KEGG R01324

22. 3-isopropylmalate dehydratase (MNXR6217_i), EC 4.2.1.33
   (2S)-2-isopropylmalate(2-) <-> (2R,3S)-3-isopropylmalate(2-)  (intracellular)
   Genes: PBPRA0417 or PBPRA0416
   KEGG R10170

23. BIOMASS_REACTION
   glycine + L-tyrosine zwitterion + L-aspartate(1-) + L-lysinium(1+) + L-threonine zwitterion + L-isoleucine zwitterion + L-leucine zwitterion + L-valine zwitterion + L-argininium(1+) + L-asparagine zwitterion + glutamate(1-) + L-glutamine zwitterion + L-proline + L-histidine zwitterion + L-alanine zwitterion + L-serine + L-cysteine zwitterion + L-methionine zwitterion + L-phenylalanine + L-tryptophan zwitterion + AMP + GMP(3-) + CMP + UMP(2-) + dAMP + dGMP(2-) + dCMP(2-) + dTMP + glycogen + ATP -> ADP + phosphate + biomass  (biomass)